A KEGG organism pathway
Organism: Brassica napus (rape) (Eukaryotes > Plants > Eudicots > Mustard family) (part 5 of 17)
Genes are placed on KEGG's reference pathway by orthology. The organism may not use every step.

Reaction sequence 33
6) (S)-Malate <=> Oxaloacetate. Reaction R00342 (106366626, 106366627, 106371017, 106371018, 106371475, 106399170, 106424310, 106432835, 111200414, 106345918, 106360426, 106368823, 106375313, 106382950, 106385336, 106392118, 106395698, 106411165, 106419426, 106435055, 106436431, 106440395, 106446447, 106448011, 106451158, 106451462, 106451463, 106451596, 111198961, 125597624), as in step 10 of reaction sequence 8.

Reaction sequence 34 (genes listed for only part of it)
1) L-Glutamate <=> L-Glutamyl-tRNA(Glu). tRNA(Glu) + L-Glutamate + ATP <=> L-Glutamyl-tRNA(Glu) + Diphosphate + AMP (R05578, EC 6.1.1.17). Catalysed by glutamyl-tRNA synthetase: 106347903, 106347958, 106365875, 106382542, 106382661, 106428304, 106440352, 106444913, 111198215.
2) L-Glutamyl-tRNA(Glu) <=> (S)-4-Amino-5-oxopentanoate. L-Glutamyl-tRNA(Glu) + NADPH + H+ <=> (S)-4-Amino-5-oxopentanoate + tRNA(Glu) + NADP+ (R04109, EC 1.2.1.70). Catalysed by glutamyl-tRNA reductase: 106376666, 106376668, 106376670, 106420127, 106436733, 106445562, 106447361, 106449239, 106449250, 111206323, 111212632, 111213025, 111216245.
3) (S)-4-Amino-5-oxopentanoate <=> 5-Aminolevulinate. 5-Aminolevulinate <=> (S)-4-Amino-5-oxopentanoate (R02272, EC 5.4.3.8). Catalysed by glutamate-1-semialdehyde 2,1-aminomutase: 106348318.
4) 5-Aminolevulinate <=> Porphobilinogen. 2 5-Aminolevulinate <=> Porphobilinogen + 2 H2O (R00036, EC 4.2.1.24). Catalysed by porphobilinogen synthase: 106364572, 106406308, 106414323, 106432555.
5) Porphobilinogen <=> Hydroxymethylbilane. Reaction R00084. No gene is listed for this step.
6) Hydroxymethylbilane <=> Uroporphyrinogen III. Reaction R03165. No gene is listed for this step.
7) Uroporphyrinogen III <=> Coproporphyrinogen III. Reaction R03197. No gene is listed for this step.
8) Coproporphyrinogen III <=> Protoporphyrinogen IX. Coproporphyrinogen III + Oxygen <=> Protoporphyrinogen IX + 2 CO2 + 2 H2O (R03220, EC 1.3.3.3). Catalysed by coproporphyrinogen III oxidase: 106369273, 106401564, 106406811, 106406826, 106406827, 106423089.
9) Protoporphyrinogen IX <=> Protoporphyrin. Protoporphyrinogen IX + 3 Oxygen <=> Protoporphyrin + 3 Hydrogen peroxide (R03222, EC 1.3.3.4). Catalysed by protoporphyrinogen/coproporphyrinogen III oxidase: 106370913, 106372059, 106400987, 106418654, 111201479.
10) Protoporphyrin <=> Heme. Reaction R00310. No gene is listed for this step.

Reaction sequence 35
1) Phosphoenolpyruvate <=> Oxaloacetate. Orthophosphate + Oxaloacetate <=> H2O + Phosphoenolpyruvate + CO2 (R00345, EC 4.1.1.31). Catalysed by phosphoenolpyruvate carboxylase: 106347139, 106347257, 106355882, 106357095, 106360421, 106377292, 106386239, 106389197, 106391718, 106391948, 106397771, 106401322, 106402989, 106409956, 106423444, 106439388, 106447588, 106450613, 125575183.
2) Oxaloacetate <=> L-Aspartate. L-Aspartate + 2-Oxoglutarate <=> Oxaloacetate + L-Glutamate (R00355, EC 2.6.1.1). Catalysed by aspartate aminotransferase, chloroplastic: 106371888, 106407350, 106423385, 106453582, 125609243; aspartate aminotransferase, cytoplasmic: 106355381, 106364273, 106367866, 106368856, 106371800, 106380752, 106394680, 106399916, 106399919, 106425823, 106429959, 106430231, 106446623, 106448593, 125593388; aspartate aminotransferase, mitochondrial: 106348365, 106406282, 106451368.
3) L-Aspartate <=> Oxaloacetate. Reaction R00355 (106371888, 106407350, 106423385, 106453582, 125609243, 106355381, 106364273, 106367866, 106368856, 106371800, 106380752, 106394680, 106399916, 106399919, 106425823, 106429959, 106430231, 106446623, 106448593, 125593388, 106348365, 106406282, 106451368), as in step 2 of reaction sequence 35.
4) Oxaloacetate <=> (S)-Malate. Reaction R00342 (106366626, 106366627, 106371017, 106371018, 106371475, 106399170, 106424310, 106432835, 111200414, 106345918, 106360426, 106368823, 106375313, 106382950, 106385336, 106392118, 106395698, 106411165, 106419426, 106435055, 106436431, 106440395, 106446447, 106448011, 106451158, 106451462, 106451463, 106451596, 111198961, 125597624), as in step 10 of reaction sequence 8.
5) (S)-Malate <=> Pyruvate. (S)-Malate + NAD+ <=> Pyruvate + CO2 + NADH + H+ (R00214, EC 1.1.1.39). Catalysed by malate dehydrogenase (decarboxylating): 106365524, 106366363, 106388718, 106410651, 106434956, 106438600.
6) Pyruvate <=> L-Alanine. L-Alanine + 2-Oxoglutarate <=> Pyruvate + L-Glutamate (R00258, EC 2.6.1.2). Catalysed by alanine transaminase: 106346700, 106349887, 106387618, 106415926, 106416035, 106434913, 106434914, 106447239; glutamate--glyoxylate aminotransferase: 106358129, 106390498, 106401320, 106406022, 106415204, 106434229, 106440992, 111207231.
7) L-Alanine <=> Pyruvate. Reaction R00258 (106346700, 106349887, 106387618, 106415926, 106416035, 106434913, 106434914, 106447239, 106358129, 106390498, 106401320, 106406022, 106415204, 106434229, 106440992, 111207231), as in step 6 of reaction sequence 35.
8) Pyruvate <=> Phosphoenolpyruvate. ATP + Pyruvate + Orthophosphate <=> AMP + Phosphoenolpyruvate + Diphosphate (R00206, EC 2.7.9.1). Catalysed by pyruvate, orthophosphate dikinase: 106352550, 106380628, 106400973, 106440038, 106445812.

Reaction sequence 36
1) UDP <=> dUDP. Reaction R02018 (106355192, 106361503, 106381982, 106419087, 106448290, 111198774, 111202266, 111208734, 106349286, 106357872, 106376966, 106389330, 106390064, 106402112, 106452903), as in step 7 of reaction sequence 25.
2) dUDP <=> dUTP. Reaction R02331 (106345860, 106348847, 106354085, 106366193, 106366685, 106366686, 106375995, 106396973, 106401894, 106409161, 106415050, 106415051, 106415748, 106418549, 106422272, 106431260, 106441541, 111212891), as in step 8 of reaction sequence 25.
3) dUTP <=> dUMP. dUTP + H2O <=> dUMP + Diphosphate (R02100, EC 3.6.1.23). Catalysed by dUTP diphosphatase: 106347560, 106352751, 106352752.
4) dUMP <=> dTMP. dUMP + 5,10-Methylenetetrahydrofolate <=> Dihydrofolate + dTMP (R02101, EC 2.1.1.45). Catalysed by dihydrofolate reductase / thymidylate synthase: 106384507, 106354095, 106393759, 106406829, 106428737, 106442422, 125575152.
5) dTMP <=> dTDP. ATP + dTMP <=> ADP + dTDP (R02094, EC 2.7.4.9). Catalysed by dTMP kinase: 106420380.
6) dTDP <=> dTTP. ATP + dTDP <=> ADP + dTTP (R02093, EC 2.7.4.6). Catalysed by nucleoside-diphosphate kinase: 106345860, 106348847, 106354085, 106366193, 106366685, 106366686, 106375995, 106396973, 106401894, 106409161, 106415050, 106415051, 106415748, 106418549, 106422272, 106431260, 106441541, 111212891.

Reaction sequence 37
1) IMP <=> Xanthosine 5'-phosphate. IMP + NAD+ + H2O <=> Xanthosine 5'-phosphate + NADH + H+ (R01130, EC 1.1.1.205). Catalysed by IMP dehydrogenase: 106346778, 106354789, 106396147, 106430729.
2) Xanthosine 5'-phosphate <=> GMP. ATP + Xanthosine 5'-phosphate + Ammonia <=> AMP + Diphosphate + GMP (R01230, EC 6.3.5.2). Catalysed by GMP synthase (glutamine-hydrolysing): 106366512, 106394304. Alternatively: ATP + Xanthosine 5'-phosphate + L-Glutamine + H2O <=> AMP + Diphosphate + GMP + L-Glutamate (R01231, EC 6.3.5.2). Catalysed by GMP synthase (glutamine-hydrolysing): 106366512, 106394304.
3) GMP <=> GDP. ATP + GMP <=> ADP + GDP (R00332, EC 2.7.4.8). Catalysed by guanylate kinase: 106353230, 106368204, 106382824, 106396846, 106397137, 106407214, 106413317, 106413318, 106436253, 106445195, 106445924.
4) GDP <=> GTP. ATP + GDP <=> ADP + GTP (R00330, EC 2.7.4.6). Catalysed by nucleoside-diphosphate kinase: 106345860, 106348847, 106354085, 106366193, 106366685, 106366686, 106375995, 106396973, 106401894, 106409161, 106415050, 106415051, 106415748, 106418549, 106422272, 106431260, 106441541, 111212891.

Reaction sequence 38
1) UMP <=> UDP. ATP + UMP <=> ADP + UDP (R00158, EC 2.7.4.14, 2.7.4.22). Catalysed by uridylate kinase: 106389225, 106415845, 106439547, 106446826; UMP-CMP kinase: 106348590, 106348727, 106365068, 106365882, 106382537, 106382665, 106414614, 106439693, 106440355, 106443152, 125574913, 125580141.
2) UDP <=> UTP. ATP + UDP <=> ADP + UTP (R00156, EC 2.7.4.6). Catalysed by nucleoside-diphosphate kinase: 106345860, 106348847, 106354085, 106366193, 106366685, 106366686, 106375995, 106396973, 106401894, 106409161, 106415050, 106415051, 106415748, 106418549, 106422272, 106431260, 106441541, 111212891.
3) UTP <=> CTP. ATP + UTP + Ammonia <=> ADP + Orthophosphate + CTP (R00571, EC 6.3.4.2). Catalysed by CTP synthase: 106349196, 106349197, 106351473, 106360762, 106375703, 106377480, 106381609, 106389858, 106398952, 106411488, 106412810, 106421134, 106422081, 106440412, 106441209, 106451348, 106452376, 111210395, 125577882, 125590232, 125606741, 125609335. Alternatively: ATP + UTP + L-Glutamine + H2O <=> ADP + Orthophosphate + CTP + L-Glutamate (R00573, EC 6.3.4.2). Catalysed by CTP synthase: 106349196, 106349197, 106351473, 106360762, 106375703, 106377480, 106381609, 106389858, 106398952, 106411488, 106412810, 106421134, 106422081, 106440412, 106441209, 106451348, 106452376, 111210395, 125577882, 125590232, 125606741, 125609335.
4) CTP <=> CDP. ATP + CDP <=> ADP + CTP (R00570, EC 2.7.4.6). Catalysed by nucleoside-diphosphate kinase: 106345860, 106348847, 106354085, 106366193, 106366685, 106366686, 106375995, 106396973, 106401894, 106409161, 106415050, 106415051, 106415748, 106418549, 106422272, 106431260, 106441541, 111212891.

Reaction sequence 39
1) L-Phenylalanine <=> trans-Cinnamate. Reaction R00697 (106398793, 125585654), as in step 1 of reaction sequence 7.
2) trans-Cinnamate <=> 4-Coumarate. Reaction R02253 (106348398, 106348399, 106387868, 106387869, 106437590, 106437591, 106446415, 106451418, 111205796, 125574765, 125608065), as in step 2 of reaction sequence 7.
3) 4-Coumarate <=> p-Coumaroyl-CoA. Reaction R01616 (106349075, 106364455, 106389369, 106397021, 106397425, 106405347, 106426291, 106439660, 106451642, 111212921, 125603081, 125608796, 125608797, 125609511), as in step 4 of reaction sequence 7.
4) p-Coumaroyl-CoA <=> Naringenin chalcone. p-Coumaroyl-CoA + 3 Malonyl-CoA <=> Naringenin chalcone + 4 CoA + 3 CO2 (R01613, EC 2.3.1.74). Catalysed by chalcone synthase: 106367233, 106372253, 106378767, 106381815, 106382265, 106382267, 106425116, 106426632, 106431192, 111204286, 125579034.
5) Naringenin chalcone <=> Naringenin. Naringenin <=> Naringenin chalcone (R02446, EC 5.5.1.6). Catalysed by chalcone isomerase: 106352891, 106419065, 106440667.

Reaction sequence 40
1) L-Tyrosine <=> 3-(4-Hydroxyphenyl)pyruvate. L-Tyrosine + 2-Oxoglutarate <=> 3-(4-Hydroxyphenyl)pyruvate + L-Glutamate (R00734, EC 2.6.1.1, 2.6.1.5, 2.6.1.9). Catalysed by aspartate aminotransferase, chloroplastic: 106371888, 106407350, 106423385, 106453582, 125609243; tyrosine aminotransferase: 106355922, 106363727, 106368591, 106373574, 106374529, 106380945, 106381241, 106381242, 106384874, 106388375, 106390270, 106390999, 106393013, 106399847, 106407706, 106407707, 106413506, 106415857, 106438199, 106438398, 106440999, 111197947, 125605521; histidinol-phosphate aminotransferase: 106354183, 106376811, 106395488, 106395902; aspartate aminotransferase, cytoplasmic: 106355381, 106364273, 106367866, 106368856, 106371800, 106380752, 106394680, 106399916, 106399919, 106425823, 106429959, 106430231, 106446623, 106448593, 125593388; aspartate aminotransferase, mitochondrial: 106348365, 106406282, 106451368; bifunctional aspartate aminotransferase and glutamate/aspartate-prephenate aminotransferase: 106368705, 106375928, 106411660, 106446400.
2) 3-(4-Hydroxyphenyl)pyruvate <=> Homogentisate. 3-(4-Hydroxyphenyl)pyruvate + Oxygen <=> Homogentisate + CO2 (R02521, EC 1.13.11.27). Catalysed by 4-hydroxyphenylpyruvate dioxygenase: 106399731, 106399732, 106420095, 106420097, 106427053, 106427054, 125600658.
3) Homogentisate <=> 4-Maleylacetoacetate. Homogentisate + Oxygen <=> 4-Maleylacetoacetate (R02519, EC 1.13.11.5). Catalysed by homogentisate 1,2-dioxygenase: 106380944, 106390253.
4) 4-Maleylacetoacetate <=> 4-Fumarylacetoacetate (R03181, EC 5.2.1.2). Catalysed by maleylacetoacetate isomerase: 106391290, 106411189, 106421733.
5) 4-Fumarylacetoacetate <=> Acetoacetate + Fumarate. Acetoacetate + Fumarate <=> 4-Fumarylacetoacetate + H2O (R01364, EC 3.7.1.2). Catalysed by fumarylacetoacetase: 106376247, 106390643.

Reaction sequence 41
1) Pimeloyl-[acyl-carrier protein] <=> 8-Amino-7-oxononanoate. Pimeloyl-[acyl-carrier protein] + L-Alanine <=> 8-Amino-7-oxononanoate + Acyl-carrier protein + CO2 (R10124, EC 2.3.1.47). Catalysed by 8-amino-7-oxononanoate synthase: 106369377, 106433119.
2) New starting compound: Pimeloyl-CoA <=> 8-Amino-7-oxononanoate. Pimeloyl-CoA + L-Alanine <=> 8-Amino-7-oxononanoate + CoA + CO2 (R03210, EC 2.3.1.47). Catalysed by 8-amino-7-oxononanoate synthase: 106369377, 106433119.
3) 8-Amino-7-oxononanoate <=> 7,8-Diaminononanoate. S-Adenosyl-L-methionine + 8-Amino-7-oxononanoate <=> S-Adenosyl-4-methylthio-2-oxobutanoate + 7,8-Diaminononanoate (R03231, EC 2.6.1.62). Catalysed by bifunctional dethiobiotin synthetase / spermidine---8-amino-7-oxononanoate transaminase: 106374525, 106387199, 106402127, 106404343, 106422454, 106436665, 125593003.
4) 7,8-Diaminononanoate <=> Dethiobiotin. ATP + 7,8-Diaminononanoate + CO2 <=> ADP + Orthophosphate + Dethiobiotin (R03182, EC 6.3.3.3). Catalysed by bifunctional dethiobiotin synthetase / spermidine---8-amino-7-oxononanoate transaminase: 106374525, 106387199, 106402127, 106404343, 106422454, 106436665, 125593003.
5) Dethiobiotin <=> Biotin. Dethiobiotin + Sulfur donor + 2 S-Adenosyl-L-methionine + 2 e- + 2 H+ <=> Biotin + 2 L-Methionine + 2 5'-Deoxyadenosine (R01078, EC 2.8.1.6). Catalysed by biotin synthase: 106388319, 106396693, 106421211, 111215097.

Reaction sequence 42 (genes listed for only part of it)
1) Acetyl-CoA <=> Acetoacetyl-CoA. Reaction R00238 (106348972, 106365822, 106374831, 106418172, 106428091, 106432027, 111198714, 111212455, 125596399, 106377104, 106377106, 106382478, 106388024, 106401070, 106403192, 106424343, 106437788, 106447138, 111199887, 125585841), as in step 28 of reaction sequence 2.
2) Acetoacetyl-CoA + Acetyl-CoA <=> (S)-3-Hydroxy-3-methylglutaryl-CoA. (S)-3-Hydroxy-3-methylglutaryl-CoA + CoA <=> Acetyl-CoA + H2O + Acetoacetyl-CoA (R01978, EC 2.3.3.10). Catalysed by hydroxymethylglutaryl-CoA synthase: 106367015, 106380573, 106396919, 106418704, 125586914.
3) (S)-3-Hydroxy-3-methylglutaryl-CoA <=> (R)-Mevalonate. (R)-Mevalonate + CoA + 2 NADP+ <=> (S)-3-Hydroxy-3-methylglutaryl-CoA + 2 NADPH + 2 H+ (R02082, EC 1.1.1.34). Catalysed by hydroxymethylglutaryl-CoA reductase (NADPH): 106381415, 106397583, 106413095, 106421619, 106447170, 111206800.
4) (R)-Mevalonate <=> (R)-5-Phosphomevalonate. Reaction R02245. No gene is listed for this step.
5) (R)-5-Phosphomevalonate <=> (R)-5-Diphosphomevalonate. ATP + (R)-5-Phosphomevalonate <=> ADP + (R)-5-Diphosphomevalonate (R03245, EC 2.7.4.2). Catalysed by phosphomevalonate kinase: 106381945, 106418955.
6) (R)-5-Diphosphomevalonate <=> Isopentenyl diphosphate. Reaction R01121. No gene is listed for this step.
7) Isopentenyl diphosphate <=> Dimethylallyl diphosphate. Reaction R01123 (106438951, 125580818, 125587558, 125594701), as in step 8 of reaction sequence 23.

Reaction sequence 43
1) Palmitoyl-CoA <=> 3-Dehydrosphinganine. Palmitoyl-CoA + L-Serine <=> 3-Dehydrosphinganine + CoA + CO2 (R01281, EC 2.3.1.50). Catalysed by serine palmitoyltransferase: 106353234, 106353243, 106387825, 106411026, 106443566, 106447550, 106451964.
2) 3-Dehydrosphinganine <=> Sphinganine. Sphinganine + NADP+ <=> 3-Dehydrosphinganine + NADPH + H+ (R02978, EC 1.1.1.102). Catalysed by 3-dehydrosphinganine reductase: 106400578, 111206526.
3) Sphinganine <=> Dihydroceramide. Acyl-CoA + Sphinganine <=> CoA + Dihydroceramide (R06517, EC 2.3.1.291). Catalysed by ceramide synthase: 106363310, 106379803, 106390312, 106439526, 106451897, 111204768, 125574803.
4) Dihydroceramide <=> N-Acylsphingosine. Dihydroceramide + 2 Ferrocytochrome b5 + Oxygen + 2 H+ <=> N-Acylsphingosine + 2 Ferricytochrome b5 + 2 H2O (R06519, EC 1.14.19.17). Catalysed by sphingolipid 4-desaturase/C4-monooxygenase: 106364469, 106374594.
5) N-Acylsphingosine <=> Sphingosine. N-Acylsphingosine + H2O <=> Fatty acid + Sphingosine (R01494, EC 3.5.1.23). Catalysed by neutral ceramidase: 106362240, 106372753, 106406144, 106406201, 106447653, 106451058, 106451059, 111205506, 111208576.

Reaction sequence 44
1) D-Glucose 1-phosphate <=> UDP-glucose. UTP + D-Glucose 1-phosphate <=> Diphosphate + UDP-glucose (R00289, EC 2.7.7.64, 2.7.7.9). Catalysed by UTP--glucose-1-phosphate uridylyltransferase: 106386306, 106386311, 106387293, 106450527, 106450722, 111207933; UDP-sugar pyrophosphorylase: 106368564, 106415929; UTP---glucose-1-phosphate uridylyltransferase: 106360814, 106368116.
2) UDP-glucose <=> Amylose. UDP-glucose + Amylose <=> UDP + Amylose (R00292, EC 2.4.1.242). Catalysed by granule-bound starch synthase: 111211457, 111212542, 125608729.
3) From the substrate of step 1: D-Glucose 1-phosphate <=> ADP-glucose. ATP + D-Glucose 1-phosphate <=> Diphosphate + ADP-glucose (R00948, EC 2.7.7.27). Catalysed by glucose-1-phosphate adenylyltransferase: 106348979, 106349507, 106366674, 106367311, 106367896, 106369788, 106370175, 106371172, 106386102, 106397000, 106405730, 106410767, 106431467, 106431670, 106446371, 111198719, 111212846, 125582979.
4) ADP-glucose <=> Amylose. ADP-glucose + Amylose <=> ADP + Amylose (R02421, EC 2.4.1.21, 2.4.1.242). Catalysed by starch synthase: 106346422, 106348101, 106348187, 106348268, 106360862, 106362162, 106401299, 106414998, 106415281, 106430626, 106453257, 125587589; granule-bound starch synthase: 111211457, 111212542, 125608729.
5) Amylose <=> Starch (R02110, EC 2.4.1.18). Catalysed by 1,4-alpha-glucan branching enzyme: 106357495, 106372643, 106382010, 106391472, 106396264, 106430026, 106432370, 106447331, 106451114, 125598519, 125608314, 125608819, 125609292.

Reaction sequence 45
1) GTP <=> (8S)-3',8-Cyclo-7,8-dihydroguanosine 5'-triphosphate. GTP + S-Adenosyl-L-methionine + Reduced acceptor <=> (8S)-3',8-Cyclo-7,8-dihydroguanosine 5'-triphosphate + 5'-Deoxyadenosine + L-Methionine + Acceptor (R09394, EC 4.1.99.22). Catalysed by GTP 3',8-cyclase: 106387983, 106437709.
2) (8S)-3',8-Cyclo-7,8-dihydroguanosine 5'-triphosphate <=> Precursor Z. (8S)-3',8-Cyclo-7,8-dihydroguanosine 5'-triphosphate + H2O <=> Precursor Z + Diphosphate (R11372, EC 4.6.1.17). Catalysed by cyclic pyranopterin monophosphate synthase: 106377366, 106381793.
3) Precursor Z <=> Molybdopterin. Precursor Z + 2 Thiocarboxy-[sulfur-carrier protein] <=> Molybdopterin + 2 Sulfur-carrier protein (R09395, EC 2.8.1.12). Catalysed by molybdopterin synthase catalytic subunit: 106360892, 106391819, 106429292, 106447136.
4) Molybdopterin <=> Adenylated molybdopterin. ATP + Molybdopterin <=> Diphosphate + Adenylated molybdopterin (R09726, EC 2.7.7.75). Catalysed by gephyrin: 106386980, 106435039.
5) Adenylated molybdopterin <=> Molybdoenzyme molybdenum cofactor. Adenylated molybdopterin + Molybdate <=> Molybdoenzyme molybdenum cofactor + AMP + H2O (R09735, EC 2.10.1.1). Catalysed by gephyrin: 106386980, 106435039.

Reaction sequence 46
1) IMP <=> N6-(1,2-Dicarboxyethyl)-AMP. GTP + IMP + L-Aspartate <=> GDP + Orthophosphate + N6-(1,2-Dicarboxyethyl)-AMP (R01135, EC 6.3.4.4). Catalysed by adenylosuccinate synthase: 106353229, 106368199, 106382822, 106396855, 106410640, 106415729, 106445925, 111210620.
2) N6-(1,2-Dicarboxyethyl)-AMP <=> AMP. N6-(1,2-Dicarboxyethyl)-AMP <=> Fumarate + AMP (R01083, EC 4.3.2.2). Catalysed by adenylosuccinate lyase: 106358858, 106360908, 106375604, 106407082, 106408366, 106424638, 106440181.
3) AMP <=> ADP. ATP + AMP <=> 2 ADP (R00127, EC 2.7.4.3). Catalysed by adenylate kinase: 106347908, 106348952, 106365829, 106366194, 106387368, 106387369, 106388427, 106388472, 106388690, 106392756, 106401120, 106407021, 106409159, 106418928, 106431226, 106431257, 106438868, 106438870, 106441072, 106447390, 106447391, 106449562, 106449580, 106450993, 111205880, 111208808, 111215105; adenylate kinase: 106370384, 106386890, 106396991, 106405446, 106419551.
4) ADP <=> ATP. ATP + NDP <=> ADP + Nucleoside triphosphate (R00331, EC 2.7.4.6). Catalysed by nucleoside-diphosphate kinase: 106345860, 106348847, 106354085, 106366193, 106366685, 106366686, 106375995, 106396973, 106401894, 106409161, 106415050, 106415051, 106415748, 106418549, 106422272, 106431260, 106441541, 111212891.

Reaction sequence 47
1) 9'-cis-Neoxanthin <=> Xanthoxin. 9'-cis-Neoxanthin + Oxygen <=> Xanthoxin + C25-Allenic-apo-aldehyde (R06952, EC 1.13.11.51). Catalysed by 9-cis-epoxycarotenoid dioxygenase: 106348955, 106354557, 106354700, 106360920, 106360921, 106363948, 106367364, 106370541, 106373153, 106374342, 106377068, 106387066, 106394225, 106397892, 106409692, 106422159, 106422225, 106423568, 106432692, 106432936, 106439368, 106441091, 106442526, 106449275, 106454476, 106454477, 111200968, 111208279, 111212385, 125575647, 125606749, 125610300.
2) New starting compound: 9-cis-Violaxanthin <=> Xanthoxin. 9-cis-Violaxanthin + Oxygen <=> Xanthoxin + C25-Epoxy-apo-aldehyde (R06953, EC 1.13.11.51). Catalysed by 9-cis-epoxycarotenoid dioxygenase: 106348955, 106354557, 106354700, 106360920, 106360921, 106363948, 106367364, 106370541, 106373153, 106374342, 106377068, 106387066, 106394225, 106397892, 106409692, 106422159, 106422225, 106423568, 106432692, 106432936, 106439368, 106441091, 106442526, 106449275, 106454476, 106454477, 111200968, 111208279, 111212385, 125575647, 125606749, 125610300.
3) Xanthoxin <=> Abscisic aldehyde. Xanthoxin + NAD+ <=> Abscisic aldehyde + NADH + H+ (R06954, EC 1.1.1.288). Catalysed by xanthoxin dehydrogenase: 106345736, 106390565.
4) Abscisic aldehyde <=> Abscisate. Abscisic aldehyde + H2O + Oxygen <=> Abscisate + Hydrogen peroxide (R06957, EC 1.2.3.14). Catalysed by abscisic-aldehyde oxidase: 106445448, 106446766, 111198185.

Reaction sequence 48
1) Phosphoenolpyruvate <=> Oxaloacetate. Reaction R00345 (106347139, 106347257, 106355882, 106357095, 106360421, 106377292, 106386239, 106389197, 106391718, 106391948, 106397771, 106401322, 106402989, 106409956, 106423444, 106439388, 106447588, 106450613, 125575183), as in step 1 of reaction sequence 35.
2) Oxaloacetate <=> (S)-Malate. (S)-Malate + NADP+ <=> Oxaloacetate + NADPH + H+ (R00343, EC 1.1.1.82). Catalysed by malate dehydrogenase (NADP+): 106387162, 106388230, 106420432, 106435080, 106435756.
3) (S)-Malate <=> Pyruvate + CO2. (S)-Malate + NADP+ <=> Pyruvate + CO2 + NADPH + H+ (R00216, EC 1.1.1.40). Catalysed by malate dehydrogenase (oxaloacetate-decarboxylating)(NADP+): 106348556, 106348759, 106353545, 106357581, 106358527, 106383016, 106383609, 106429922, 106433358, 125576639.
4) Pyruvate <=> Phosphoenolpyruvate. Reaction R00206 (106352550, 106380628, 106400973, 106440038, 106445812), as in step 8 of reaction sequence 35.

Reaction sequence 49
1) Glycine + Lipoylprotein <=> [Protein]-S8-aminomethyldihydrolipoyllysine + CO2 (R03425, EC 1.4.4.2). Catalysed by glycine cleavage system P protein (glycine dehydrogenase): 106364306, 106368767, 125609071.
2) [Protein]-S8-aminomethyldihydrolipoyllysine + Tetrahydrofolate <=> Dihydrolipoylprotein + 5,10-Methylenetetrahydrofolate + Ammonia (R04125, EC 2.1.2.10). Catalysed by glycine cleavage system T protein (aminomethyltransferase): 106362172, 106413869, 106415143, 106415220, 106415453, 106435836.
3) Dihydrolipoylprotein <=> Lipoylprotein. Dihydrolipoylprotein + NAD+ <=> Lipoylprotein + NADH + H+ (R03815, EC 1.8.1.4). Catalysed by dihydrolipoyl dehydrogenase: 106346399, 106358154, 106406428, 106418392, 106439448, 106446625, 106452089, 111207106, 111213442, 125574820, 125574907.
4) From the substrate of step 2: Glycine + Tetrahydrofolate <=> Ammonia + 5,10-Methylenetetrahydrofolate. Reaction R01221 (106364306, 106368767, 125609071, 106346399, 106358154, 106406428, 106418392, 106439448, 106446625, 106452089, 111207106, 111213442, 125574820, 125574907, 106362172, 106413869, 106415143, 106415220, 106415453, 106435836, 106353719, 106361639, 106366979, 106367127, 106373581, 106389715, 106404197, 106418951, 106436238, 106437848, 106445605, 111205065, 125585468, 125587646, 125600518, 125600521, 125608734, 125609324), as in step 10 of reaction sequence 15.

Reaction sequence 50
1) 3-Methyl-2-oxobutanoic acid + Acetyl-CoA <=> alpha-Isopropylmalate. alpha-Isopropylmalate + CoA <=> Acetyl-CoA + 3-Methyl-2-oxobutanoic acid + H2O (R01213, EC 2.3.3.13). Catalysed by 2-isopropylmalate synthase: 106346910, 106369058, 106427153, 106436775.
2) alpha-Isopropylmalate => (2R,3S)-3-Isopropylmalate. alpha-Isopropylmalate <=> 2-Isopropylmaleate + H2O (R03968, EC 4.2.1.33). Catalysed by 3-isopropylmalate/(R)-2-methylmalate dehydratase large subunit: 106381416, 106388413, 106426997, 106433150; 3-isopropylmalate/(R)-2-methylmalate dehydratase small subunit: 106384003, 106421017, 106434492, 125606862; 3-isopropylmalate/methylthioalkylmalate dehydratase small subunit: 106388301, 106421092, 106434491. Then: (2R,3S)-3-Isopropylmalate <=> 2-Isopropylmaleate + H2O (R04001, EC 4.2.1.33). Catalysed by 3-isopropylmalate/(R)-2-methylmalate dehydratase large subunit: 106381416, 106388413, 106426997, 106433150; 3-isopropylmalate/(R)-2-methylmalate dehydratase small subunit: 106384003, 106421017, 106434492, 125606862; 3-isopropylmalate/methylthioalkylmalate dehydratase small subunit: 106388301, 106421092, 106434491.
3) (2R,3S)-3-Isopropylmalate <=> 4-Methyl-2-oxopentanoate. (2R,3S)-3-Isopropylmalate + NAD+ <=> (2S)-2-Isopropyl-3-oxosuccinate + NADH + H+ (R04426, EC 1.1.1.85). Catalysed by 3-isopropylmalate dehydrogenase: 106354840, 106398379, 106398388, 106398399, 106430755, 111197702, 111203603, 111203943, 125586100, 125586102, 125603915; 3-isopropylmalate/methylthioalkylmalate dehydrogenase: 106367226, 106379685, 106429911. Then: 4-Methyl-2-oxopentanoate + CO2 <=> (2S)-2-Isopropyl-3-oxosuccinate (R01652). Non-enzymatic.

Reaction sequence 51 (genes listed for only part of it)
1) Acetyl-CoA <=> Malonyl-CoA. ATP + Acetyl-CoA + HCO3- <=> ADP + Orthophosphate + Malonyl-CoA (R00742, EC 6.4.1.2). Catalysed by acetyl-CoA carboxylase, biotin carboxylase subunit: 106346212, 106350529, 106418201, 106420201; acetyl-CoA carboxylase carboxyl transferase subunit alpha: 106354758, 106354759, 106427748, 106438168, 106451057, 106451060; acetyl-CoA carboxylase carboxyl transferase subunit beta: accD (11542019); acetyl-CoA carboxylase biotin carboxyl carrier protein: 106354458, 106368252, 106368253, 106372160, 106423632, 106424680, 106424730, 106426876, 106431970, 106432607, 111204323, 111211003, 125584106; acetyl-CoA carboxylase / biotin carboxylase 1: 106349745, 106413885, 106418889, 125589046.
2) Malonyl-CoA <=> Malonyl-[acyl-carrier protein]. Malonyl-CoA + Acyl-carrier protein <=> CoA + Malonyl-[acyl-carrier protein] (R01626, EC 2.3.1.39). Catalysed by [acyl-carrier-protein] S-malonyltransferase: 106348411, 106411252, 106451436, 125609415.
3) From the substrate of step 1: Acetyl-CoA <=> Acetyl-[acyl-carrier protein]. Reaction R01624. No gene is listed for this step.
4) Acetyl-[acyl-carrier protein] + Malonyl-[acyl-carrier protein] <=> Acetoacetyl-[acp]. Reaction R04355 (106346974, 106354530, 106355796, 106361827, 106367630, 106381762, 106381763, 106387251, 106401779, 106401799, 106406010, 106410821, 106411349, 111210601, 125578279, 125581731), as in step 1 of reaction sequence 1.
* Alternative to steps 3-4: Acetyl-CoA + Malonyl-[acyl-carrier protein] <=> Acetoacetyl-[acp]. Acetyl-CoA + Malonyl-[acyl-carrier protein] <=> Acetoacetyl-[acp] + CoA + CO2 (R10707, EC 2.3.1.180). Catalysed by 3-oxoacyl-[acyl-carrier-protein] synthase III: 106349019, 106435764, 106435768, 106445421.

Reaction sequence 52
1) sn-Glycerol 3-phosphate <=> 1-Acyl-sn-glycerol 3-phosphate. sn-Glycerol 3-phosphate + Acyl-CoA <=> 1-Acyl-sn-glycerol 3-phosphate + CoA (R00851, EC 2.3.1.15). Catalysed by glycerol-3-phosphate O-acyltransferase: 106367117, 106381951, 106387548, 106418974, 106435222, 106441653; glycerol-3-phosphate O-acyltransferase 3/4: 106365755, 106371616, 106375261, 106453780; glycerol-3-phosphate acyltransferase: 106345512, 106354755, 106358370, 106370865, 106370914, 106377375, 106388796, 106388797, 106400894, 106402301, 106405546, 106405634, 106415493, 106419242, 106422882, 106426094, 106426630, 106427079, 106429323, 106429324, 106432203, 106434164, 106434165, 106434955, 106435594, 106435728, 106435729, 106438654, 106447658, 106453443, 111201229, 111206381, 125577639, 125579097.
2) 1-Acyl-sn-glycerol 3-phosphate <=> Phosphatidate. Phosphatidate + CoA <=> 1-Acyl-sn-glycerol 3-phosphate + Acyl-CoA (R02241, EC 2.3.1.51). Catalysed by 1-acyl-sn-glycerol-3-phosphate acyltransferase: 106408949, 106408950, 106441094; lysocardiolipin and lysophospholipid acyltransferase: 106353658, 106387253, 106417661, 106425241, 106425247, 106446845, 106451924, 111211440, 111211718, 125587408, 125608963; lysophospholipid acyltransferase: 106351974, 106358563, 106366531, 106445570; lysophosphatidic acid acyltransferase / lysophosphatidylinositol acyltransferase: 106353228, 106353607, 106368197, 106376348, 106380147, 106410641; TAG lipase / steryl ester hydrolase / phospholipase A2 / LPA acyltransferase: 106356852, 106372515, 106372666, 106377451, 106389096, 106410713, 106424050, 106428475, 106445914, 111204220.
3) Phosphatidate <=> 1,2-Diacyl-sn-glycerol. Phosphatidate + H2O <=> 1,2-Diacyl-sn-glycerol + Orthophosphate (R02239, EC 3.1.3.4). Catalysed by phosphatidate phosphatase LPIN: 106349531, 106396594, 106406681, 106427967, 106447071, 106452750, 111215781, 125585787.
4) 1,2-Diacyl-sn-glycerol <=> Triacylglycerol. Triacylglycerol + CoA <=> 1,2-Diacyl-sn-glycerol + Acyl-CoA (R02251, EC 2.3.1.20). Catalysed by diacylglycerol O-acyltransferase 1: 106352950, 106375527, 106382435, 106402120, 106406949, 106436339; diacylglycerol O-acyltransferase 2, plant: 106349051, 106437924, 106440098, 106448222; diacylglycerol O-acyltransferase 3, plant: 106360549, 106360550, 106415468, 106415474; diacylglycerol/phytol O-acyltransferase: 106347729, 106347733, 106349311, 106356678, 106393706, 106402179, 106402211, 106404954, 106411263, 106414337, 106429340, 106435271, 106436511, 106446210, 106452660, 111215766.

Reaction sequence 53
1) Octanoyl-[acp] <=> [Lipoyl-carrier protein E2]-N6-octanoyl-L-lysine. Octanoyl-[acp] + Lipoyl-carrier protein E2 <=> [Lipoyl-carrier protein E2]-N6-octanoyl-L-lysine + Acyl-carrier protein (R12427, EC 2.3.1.181). Catalysed by lipoyl(octanoyl) transferase: 106375637, 106383157, 106424156, 106434447.
2) [Lipoyl-carrier protein E2]-N6-octanoyl-L-lysine <=> Enzyme N6-(dihydrolipoyl)lysine. [Lipoyl-carrier protein E2]-N6-octanoyl-L-lysine + [Fe-S] cluster scaffold protein carrying a [4Fe-4S]2+ cluster + 2 S-Adenosyl-L-methionine + 2 Reduced [2Fe-2S] ferredoxin + 8 H+ <=> Enzyme N6-(dihydrolipoyl)lysine + [Fe-S] cluster scaffold protein + 2 Hydrogen sulfide + 4 Fe2+ + 2 L-Methionine + 2 5'-Deoxyadenosine + 2 Oxidized [2Fe-2S] ferredoxin (R12423, EC 2.8.1.8). Catalysed by lipoyl synthase: 106383359.
3) From the substrate of step 1: Octanoyl-[acp] <=> [Glycine cleavage system H]-N6-octanoyl-L-lysine. Octanoyl-[acp] + Glycine cleavage system H <=> [Glycine cleavage system H]-N6-octanoyl-L-lysine + Acyl-carrier protein (R12428, EC 2.3.1.181). Catalysed by lipoyl(octanoyl) transferase: 106375637, 106383157, 106424156, 106434447; lipoyl(octanoyl) transferase 2: 106370996, 106400942, 106424269.
4) [Glycine cleavage system H]-N6-octanoyl-L-lysine <=> Dihydrolipoylprotein. [Glycine cleavage system H]-N6-octanoyl-L-lysine + [Fe-S] cluster scaffold protein carrying a [4Fe-4S]2+ cluster + 2 S-Adenosyl-L-methionine + 2 Reduced [2Fe-2S] ferredoxin + 8 H+ <=> Dihydrolipoylprotein + [Fe-S] cluster scaffold protein + 2 Hydrogen sulfide + 4 Fe2+ + 2 L-Methionine + 2 5'-Deoxyadenosine + 2 Oxidized [2Fe-2S] ferredoxin (R12424, EC 2.8.1.8). Catalysed by lipoyl synthase: 106383359.

Reaction sequence 54
1) D-Fructose 6-phosphate <=> D-Glucosamine 6-phosphate. L-Glutamine + D-Fructose 6-phosphate <=> L-Glutamate + D-Glucosamine 6-phosphate (R00768, EC 2.6.1.16). Catalysed by glutamine---fructose-6-phosphate transaminase (isomerizing): 106389668, 106410171, 106416280, 106450582, 125600540.
2) D-Glucosamine 6-phosphate <=> N-Acetyl-D-glucosamine 6-phosphate. Acetyl-CoA + D-Glucosamine 6-phosphate <=> CoA + N-Acetyl-D-glucosamine 6-phosphate (R02058, EC 2.3.1.4). Catalysed by glucosamine-phosphate N-acetyltransferase: 106364996, 106367166, 106372177, 106424754.
3) N-Acetyl-D-glucosamine 6-phosphate <=> N-Acetyl-alpha-D-glucosamine 1-phosphate (R08193, EC 5.4.2.3). Catalysed by phosphoacetylglucosamine mutase: 106386541, 106387765, 106426154, 106433637.
4) N-Acetyl-alpha-D-glucosamine 1-phosphate <=> UDP-N-acetyl-alpha-D-glucosamine. UTP + N-Acetyl-alpha-D-glucosamine 1-phosphate <=> Diphosphate + UDP-N-acetyl-alpha-D-glucosamine (R00416, EC 2.7.7.23). Catalysed by UDP-N-acetylglucosamine/UDP-N-acetylgalactosamine diphosphorylase: 106349180, 106366703, 106375491, 106375510, 106394693, 106441201.

Reaction sequence 55
1) Chorismate <=> Prephenate (R01715, EC 5.4.99.5). Catalysed by chorismate mutase: 106349127, 106353832, 106354066, 106383385, 106397521, 106397603, 106402493, 106411235.

This pathway is Metabolic pathways - Brassica napus (rape).
KEGG pathway bna01100
